Path2Models BMID000000142500: Lysine biosynthesis
Organism: Streptococcus pyogenes A20
2 reactions and 2 genes.
The model assigns no subsystems; reactions are grouped by the KEGG pathway of their KEGG reaction, so a group may be only a fragment of its pathway. Arrows are two-way because the pipeline did not curate directions.

1. UDP-N-acetylmuramoyl-L-alanyl-D-glutamyl-meso-2,6-diaminoheptanedioate:D-alanyl-D-alanine ligase(ADP-forming) (MNXR5251_i), EC 6.3.2.10, 6.3.2.15
   H(+) + UDP-N-acetylmuramoyl-L-alanyl-D-glutamyl-6-carboxy-L-lysyl-D-alanyl-D-alanine + ADP + phosphate <=> UDP-N-acetylmuramoyl-L-alanyl-D-gamma-glutamyl-meso-2,6-diaminoheptanedioate(4-) + ATP + D-alanyl-D-alanine  (intracellular)
   Genes: A20_1191c
   KEGG R04617

2. UDP-N-acetylmuramoyl-L-alanyl-D-glutamate:(L)-meso-2,6-diaminoheptanedioate gamma-ligase (ADP-forming) (MNXR5186_i), EC 6.3.2.13
   H(+) + UDP-N-acetylmuramoyl-L-alanyl-D-gamma-glutamyl-meso-2,6-diaminoheptanedioate(4-) + ADP + phosphate <=> ATP + meso-2,6-diaminopimelic acid dizwitterion + UDP-N-acetylmuramoyl-L-alanyl-D-glutamate(4-)  (intracellular)
   Genes: A20_0801c
   KEGG R02788

Genes: A20_1191c, A20_0801c